Cardiolipin Biosynthesis CL(10:0/10:0/20:1(13Z)/26:0) (PW003655)

Organism: Saccharomyces cerevisiae S288C
Source: YMDB

Reactions of these enzymes among the pathway's metabolites:
1. PA(10:0/10:0) + Hydrogen Ion + Cytidine triphosphate => Pyrophosphate + CDP-DG(10:0/10:0); enzyme: Phosphatidate cytidylyltransferase (CDS1), Phosphatidate cytidylyltransferase, mitochondrial (TAM41)
2. CDP-DG(10:0/10:0) + Glycerol 3-phosphate => PGP(10:0/10:0) + hydron + Cytidine monophosphate; enzyme: CDP-diacylglycerol--glycerol-3-phosphate 3-phosphatidyltransferase (PGS1)
3. PGP(10:0/10:0) + water => phosphate + PG(10:0/10:0); enzyme: Phosphatidylglycerophosphatase GEP4, mitochondrial (GEP4)
4. PG(10:0/10:0) + CDP-DG(20:1(13Z)/26:0) => Cytidine monophosphate + Hydrogen Ion + CL(10:0/10:0/20:1(13Z)/26:0); enzyme: Cardiolipin synthase (CRD1)
5. CL(10:0/10:0/20:1(13Z)/26:0) => 1-MLCL(0:0/10:0/10:0/20:1(13Z)); enzyme: Cld1p (N1P9W4)
6. 2-MLCL(16:0/16:0/16:0/0:0) => CL(10:0/10:0/20:1(13Z)/26:0); enzyme: Taz1p (N1NWI7)

Proteins:
Probable 1-acyl-sn-glycerol-3-phosphate acyltransferase (SLC1, YDL052C, P33333); Glycerol-3-phosphate O-acyltransferase 1 (GPT1, YBL011W, P32784); Glycerol-3-phosphate O-acyltransferase 2 (GPT2, YKR067W, P36148); Lysophospholipid acyltransferase (ALE1, YOR175C, Q08548); CDP-diacylglycerol--glycerol-3-phosphate 3-phosphatidyltransferase (PGS1, YCL004W, P25578); Phosphatidate cytidylyltransferase (CDS1, YBR029C, P38221); Cardiolipin synthase (CRD1, YDL142C, Q07560); Lipase 5 (TGL5, YOR081C, Q12043); Lipase 4 (TGL4, YKR089C, P36165); Phosphatidylglycerophosphatase GEP4, mitochondrial (GEP4, YHR100C, P38812); Taz1p (N1NWI7); Cld1p (N1P9W4); Mitochondrial distribution and morphology protein 35 (MDM35, YKL053C-A, O60200); Mitochondrial distribution and morphology protein 10 (MDM10, YAL010C, P18409); Maintenance of mitochondrial morphology protein 1 (MMM1, YLL006W, P41800); Mitochondrial distribution and morphology protein 34 (MDM34, YGL219C, P53083); Phosphatidate cytidylyltransferase, mitochondrial (TAM41, YGR046W, P53230); Protein UPS1, mitochondrial (UPS1, YLR193C, Q05776); Lysophosphatidic acid:oleoyl-CoA acyltransferase 1 (LOA1, YPR139C, Q06508); Mitochondrial distribution and morphology protein 12 (MDM12, YOL009C, Q92328)

Metabolites:
Coenzyme A; Glycerol 3-phosphate; Pyrophosphate; LPA(16:0/0:0); Cytidine triphosphate; Palmityl-CoA; Dihydroxyacetone phosphate; Cytidine monophosphate; NADPH; NADP; hexadec-2-enoyl-CoA; palmitoyl-CoA; hydron; water; phosphate; PA(16:0/16:1(9Z)); CL(10:0/10:0/20:1(13Z)/26:0); 1-MLCL(0:0/10:0/10:0/20:1(13Z)); 2-MLCL(16:0/16:0/16:0/0:0); CDP-DG(10:0/10:0); CDP-DG(20:1(13Z)/26:0); PA(10:0/10:0); Glycerone phosphate; PG(10:0/10:0); PGP(10:0/10:0)